Lactobacillus crispatus 125-2-CHN (Tjmoutinho/Lactobacillus): Sphingolipid metabolism
Organism: Lactobacillus crispatus
4 reactions and 3 genes.
The model file names no subsystems; reactions are grouped by the subsystem or pathway that their identifiers have in BiGG, VMH, KEGG or MetaCyc, so a group may be only a fragment of its pathway.

reaction | equation | compartment | EC | gene rule | PMID
beta-D-Galactosyl-1,4-beta-D-glucosylceramide galactohydrolase | H2O + LacCer <-> Galactose + Glucocerebroside | cytosol | 3.2.1.23 | 575595_._3_._peg_._691 | -
beta-D-Galactosyl-1,4-beta-D-glucosylceramide galactohydrolase | H2O + LacCer <-> beta D-Galactose + Glucocerebroside | cytosol | 3.2.1.23 | 575595_._3_._peg_._691 | -
Sphingomyelin cholinephosphohydrolase | H2O + Sphingomyelin <-> H+ + Ceramide + Phosphocholine | cytosol | 3.1.4.12 | 575595_._3_._peg_._185 | -
Acylneuraminyl hydrolase | Neu5Ac + Cerebroside <-> H2O + GM4 | cytosol | 3.2.1.18 | 575595_._3_._peg_._30 | -